Citrate cycle (TCA cycle) in Clostridium botulinum (strain Alaska E43 / Type E3)
Subsystem of Path2Models BMID000000141657, a genome-scale metabolic model of Clostridium botulinum (strain Alaska E43 / Type E3). It holds 19 reactions and 24 genes.
The model assigns no subsystems; reactions are grouped by the KEGG pathway of their KEGG reaction, so a group may be only a fragment of its pathway. Arrows are two-way because the pipeline did not curate directions.

1. oxalosuccinate carboxy-lyase (2-oxoglutarate-forming) (MNXR5404_i), EC 1.1.1.41, 1.1.1.42, 4.1.1.-
   H(+) + oxalatosuccinate(3-) <-> CO(2) + 2-oxoglutarate  (intracellular)
   Genes: CLH_2401 or MetaCyc_GHKO_2393_MONOMER

2. Isocitrate:NAD+ oxidoreductase (decarboxylating) (MNXR31728_i), EC 1.1.1.286, 1.1.1.41
   NAD(+) + isocitrate(3-) <-> NADH(2-) + CO(2) + 2-oxoglutarate  (intracellular)
   Genes: CLH_2401

3. 2-oxoglutarate:ferredoxin oxidoreductase (decarboxylating) (MNXR3972_i), EC 1.2.7.3
   2 H(+) + CO(2) + 2 reduced ferredoxin + succinyl-CoA(5-) <-> CoA + 2 oxidized ferredoxin + 2-oxoglutarate  (intracellular)
   Genes: CLH_3138

4. R00621 (MNXR59171_i), EC 1.2.4.2
   2 H(+) + 2-oxoglutarate + Thiamine diphosphate <-> CO(2) + 3-Carboxy-1-hydroxypropyl-ThPP  (intracellular)
   Genes: CLH_3138

5. R03316 (MNXR59473_i), EC 1.2.4.2
   [Dihydrolipoyllysine-residue succinyltransferase] S-succinyldihydrolipoyllysine + Thiamine diphosphate <-> 3-Carboxy-1-hydroxypropyl-ThPP + Enzyme N6-(lipoyl)lysine  (intracellular)
   Genes: CLH_3138

6. enzyme N6-(dihydrolipoyl)lysine:NAD+ oxidoreductase (MNXR60456_i), EC 1.8.1.4
   H(+) + NADH(2-) + Enzyme N6-(lipoyl)lysine <-> dihydrolipoylprotein + NAD(+)  (intracellular)
   Genes: CLH_3138

7. succinyl-CoA:enzyme N6-(dihydrolipoyl)lysine S-succinyltransferase (MNXR15076_i), EC 2.3.1.61
   dihydrolipoylprotein + succinyl-CoA(5-) <-> CoA + [Dihydrolipoyllysine-residue succinyltransferase] S-succinyldihydrolipoyllysine  (intracellular)
   Genes: CLH_3138

8. acetyl-CoA:enzyme N6-(dihydrolipoyl)lysine S-acetyltransferase (MNXR15075_i), EC 2.3.1.12
   dihydrolipoylprotein + acetyl-CoA(4-) <-> CoA + [Dihydrolipoyllysine-residue acetyltransferase] S-acetyldihydrolipoyllysine  (intracellular)
   Genes: CLH_3138

9. R03270 (MNXR59470_i), EC 1.2.4.1
   H(+) + [Dihydrolipoyllysine-residue acetyltransferase] S-acetyldihydrolipoyllysine + Thiamine diphosphate <-> 2-Hydroxyethyl-ThPP + Enzyme N6-(lipoyl)lysine  (intracellular)
   Genes: CLH_3138

10. pyruvate:thiamin diphosphate acetaldehydetransferase (decarboxylating) (MNXR59103_i), EC 1.2.4.1, 2.2.1.6, 4.1.1.1
   H(+) + H(+) + pyruvate + Thiamine diphosphate <-> CO(2) + 2-Hydroxyethyl-ThPP  (intracellular)
   Genes: CLH_0302 or CLH_0307 or CLH_0691 or CLH_0692 or CLH_3025 or CLH_3138

11. pyruvate:ferredoxin 2-oxidoreductase (CoA-acetylating) (MNXR56605_i), EC 1.2.7.-, 1.2.7.1
   H(+) + CO(2) + reduced ferredoxin + acetyl-CoA(4-) <-> CoA + oxidized ferredoxin + pyruvate  (intracellular)
   Genes: CLH_0756 or CLH_2077 or CLH_1376 or CLH_1661 or CLH_2339 or CLH_3138 or MetaCyc_GHKO_751_MONOMER or MetaCyc_GHKO_2069_MONOMER

12. Pyruvate:carbon-dioxide ligase (ADP-forming) (MNXR4112_i), EC 6.4.1.1
   pyruvate + ATP + bicarbonate <-> H(+) + oxaloacetate + ADP + phosphate  (intracellular)
   Genes: CLH_1897 or MetaCyc_GHKO_1889_MONOMER

13. (S)-malate:NAD+ oxidoreductase (MNXR3464_i), EC 1.1.1.299, 1.1.1.37, 1.1.1.38
   H(+) + NADH(2-) + oxaloacetate <-> NAD(+) + (S)-malate  (intracellular)
   Genes: MetaCyc_GHKO_3288_MONOMER

14. (S)-malate hydro-lyase (fumarate-forming) (MNXR2338_i), EC 4.2.1.2
   H2O + fumarate(2-) <-> (S)-malate  (intracellular)
   Genes: CLH_0277 or CLH_0278 or MetaCyc_GHKO_275_MONOMER or MetaCyc_GHKO_276_MONOMER

15. acetyl-CoA:oxaloacetate C-acetyltransferase (thioester-hydrolysing) (MNXR1298_i), EC 2.3.3.1, 2.3.3.3, 4.1.3.7
   H2O + acetyl-CoA(4-) + oxaloacetate <-> H(+) + CoA + citrate  (intracellular)

16. citrate hydro-lyase (cis-aconitate-forming) (MNXR443_i), EC 4.2.1.3, 4.2.1.4
   H2O + cis-aconitate(3-) <-> citrate  (intracellular)
   Genes: CLH_0113 or MetaCyc_GHKO_112_MONOMER

17. ATP:oxaloacetate carboxy-lyase (transphosphorylating;phosphoenolpyruvate-forming) (MNXR4383_i), EC 4.1.1.49
   CO(2) + ADP + phosphoenolpyruvate <-> ATP + oxaloacetate  (intracellular)

18. Isocitrate:NADP+ oxidoreductase (MNXR35657_i), EC 1.1.1.42
   H(+) + oxalatosuccinate(3-) + NADPH <-> NADP(+) + isocitrate(3-)  (intracellular)
   Genes: CLH_2401

19. isocitrate hydro-lyase (cis-aconitate-forming) (MNXR30609_i), EC 4.2.1.3
   H2O + cis-aconitate(3-) <-> isocitrate(3-)  (intracellular)
   Genes: CLH_0113

Genes: CLH_3138, CLH_2401, MetaCyc_GHKO_2393_MONOMER, CLH_0277, CLH_0278, MetaCyc_GHKO_275_MONOMER, MetaCyc_GHKO_276_MONOMER, CLH_0113, MetaCyc_GHKO_112_MONOMER, CLH_1897, MetaCyc_GHKO_1889_MONOMER, CLH_0302, CLH_0307, CLH_0691, CLH_0692, CLH_3025, CLH_0756, CLH_2077, CLH_1376, CLH_1661, CLH_2339, MetaCyc_GHKO_751_MONOMER, MetaCyc_GHKO_2069_MONOMER, MetaCyc_GHKO_3288_MONOMER